Terpenoid backbone biosynthesis in Yarrowia lipolytica
Subsystem of v4.1.2 (JBiaggi/GECKO), a genome-scale metabolic model of Yarrowia lipolytica. It holds 63 reactions and 15 genes.

reaction | equation | compartment | EC | gene rule | PMID
acetyl-CoA C-acetyltransferase | 0.907568 prot_Q6CFB6 + 2 acetyl-CoA → acetoacetyl-CoA + coenzyme A | cytoplasm | 2.3.1.9 | YALI0B08536g | -
hydroxymethylglutaryl CoA synthase | 2.47485 prot_Q6BZW0 + acetoacetyl-CoA + acetyl-CoA + H2O → 3-hydroxy-3-methylglutaryl-CoA + coenzyme A + H+ | cytoplasm | 2.3.3.10 | YALI0F30481g | -
hydroxymethylglutaryl CoA reductase | 6.27274 prot_Q6C704 + 3-hydroxy-3-methylglutaryl-CoA + 2 H+ + 2 NADPH → (R)-mevalonate + coenzyme A + 2 NADP(+) | cytoplasm | 1.1.1.34 | YALI0E04807g | -
mevalonate kinase (atp) | 0.470945 prot_Q6CEF6 + (R)-mevalonate + ATP → (R)-5-phosphomevalonic acid + ADP + H+ | cytoplasm | 2.7.1.36 | YALI0B16038g | -
phosphomevalonate kinase | 0.185181 prot_Q6C6U3 + (R)-5-phosphomevalonic acid + ATP → (R)-5-diphosphomevalonic acid + ADP | cytoplasm | 2.7.4.2 | YALI0E06193g | -
mevalonate pyrophoshate decarboxylase | 0.219716 prot_Q6C2S1 + (R)-5-diphosphomevalonic acid + ATP → ADP + carbon dioxide + isopentenyl diphosphate + phosphate | cytoplasm | 4.1.1.33 | YALI0F05632g | -
dimethylallyltranstransferase | 0.338341 prot_Q6C6W3 + isopentenyl diphosphate + prenyl diphosphate → diphosphate + geranyl diphosphate | cytoplasm | 2.5.1.1, 2.5.1.10 | YALI0E05753g | -
geranyltranstransferase | 0.40223 prot_Q6C6W3 + geranyl diphosphate + isopentenyl diphosphate → farnesyl diphosphate + diphosphate | cytoplasm | 2.5.1.1, 2.5.1.10 | YALI0E05753g | -
farnesyltranstransferase | 9.42323 prot_Q6C8T9 + farnesyl diphosphate + isopentenyl diphosphate → geranylgeranyl diphosphate + diphosphate | cytoplasm | 2.5.1.-, 2.5.1.1, 2.5.1.10, 2.5.1.29 | YALI0D17050g | 7665600
isopentenyl-diphosphate D-isomerase | 0.0002822 prot_Q6C2Y8 + isopentenyl diphosphate → prenyl diphosphate | cytoplasm | 5.3.3.2 | YALI0F04015g | -
isopentenyl-diphosphate D-isomerase (reversible) | 0.0600101 prot_Q6C2Y8 + prenyl diphosphate → isopentenyl diphosphate | cytoplasm | 5.3.3.2 | YALI0F04015g | -
mevalonate kinase (ctp) | 0.392376 prot_Q6CEF6 + (R)-mevalonate + CTP → (R)-5-phosphomevalonic acid + CDP + H+ | cytoplasm | 2.7.1.36 | YALI0B16038g | -
mevalonate kinase (gtp) | 0.470945 prot_Q6CEF6 + (R)-mevalonate + GTP → (R)-5-phosphomevalonic acid + GDP + H+ | cytoplasm | 2.7.1.36 | YALI0B16038g | -
mevalonate kinase (UTP) | 0.470945 prot_Q6CEF6 + (R)-mevalonate + UTP → (R)-5-phosphomevalonic acid + H+ + UDP | cytoplasm | 2.7.1.36 | YALI0B16038g | -
acetyl-CoA C-acetyltransferase | 4.09805 prot_Q6L8K7 + 2 acetyl-CoA → acetoacetyl-CoA + coenzyme A | cytoplasm | 2.3.1.9 | YALI0E11099g | -
acetyl-CoA C-acetyltransferase | 0.907568 prot_Q6CFB6 [cytoplasm] + 2 acetyl-CoA [mitochondrion] → acetoacetyl-CoA [mitochondrion] + coenzyme A [mitochondrion] | several | 2.3.1.9 | YALI0B08536g | -
hydroxymethylglutaryl CoA synthase | 2.47485 prot_Q6BZW0 [cytoplasm] + acetoacetyl-CoA [mitochondrion] + acetyl-CoA [mitochondrion] + H2O [mitochondrion] → 3-hydroxy-3-methylglutaryl-CoA [mitochondrion] + coenzyme A [mitochondrion] + H+ [mitochondrion] | several | 2.3.3.10 | YALI0F30481g | -
acetyl-CoA C-acetyltransferase | 4.09805 prot_Q6L8K7 [cytoplasm] + 2 acetyl-CoA [mitochondrion] → acetoacetyl-CoA [mitochondrion] + coenzyme A [mitochondrion] | several | 2.3.1.9 | YALI0E11099g | -
trans-pentaprenyltranstransferase | 26.8281 prot_Q6CBH3 [cytoplasm] + isopentenyl diphosphate [mitochondrion] + pentaprenyl diphosphate [mitochondrion] → diphosphate [mitochondrion] + hexaprenyl diphosphate [mitochondrion] | several | 2.5.1.- | YALI0C18755g | 2198286
CAAX farnesyltransferase | 0.984741 prot_Q6C928 + 0.828857 prot_Q6CEF2 + 4-hydroxybenzoate + nonaprenyl diphosphate → diphosphate + 2 H+ + nonaprenyl 4-hydroxybenzoate | cytoplasm | 2.5.1.58 | YALI0D14762g and YALI0B16126g | 1763050
CAAX farnesyltransferase (reversible) | 3.64798 prot_Q6C928 + 3.0705 prot_Q6CEF2 + diphosphate + 2 H+ + nonaprenyl 4-hydroxybenzoate → 4-hydroxybenzoate + nonaprenyl diphosphate | cytoplasm | 2.5.1.58 | YALI0D14762g and YALI0B16126g | 1763050
cis-prenyltransferase step 01 | 1.31673 prot_Q6CBH1 [cytoplasm] + farnesyl diphosphate [lipid particle] + isopentenyl diphosphate [lipid particle] → diphosphate [lipid particle] + geranylgeranyl diphosphate [lipid particle] | several | 2.5.1.87 | YALI0C18799g | 12702274
cis-prenyltransferase step 02 | 1.31673 prot_Q6CBH1 [cytoplasm] + geranylgeranyl diphosphate [lipid particle] + isopentenyl diphosphate [lipid particle] → diphosphate [lipid particle] + pentaprenyl diphosphate [lipid particle] | several | 2.5.1.87 | YALI0C18799g | 12702274
cis-prenyltransferase step 03 | 1.31673 prot_Q6CBH1 [cytoplasm] + isopentenyl diphosphate [lipid particle] + pentaprenyl diphosphate [lipid particle] → diphosphate [lipid particle] + hexaprenyl diphosphate [lipid particle] | several | 2.5.1.87 | YALI0C18799g | 12702274
cis-prenyltransferase step 04 | 1.31673 prot_Q6CBH1 [cytoplasm] + hexaprenyl diphosphate [lipid particle] + isopentenyl diphosphate [lipid particle] → diphosphate [lipid particle] + heptaprenyl diphosphate [lipid particle] | several | 2.5.1.87 | YALI0C18799g | 12702274
cis-prenyltransferase step 05 | 1.31673 prot_Q6CBH1 [cytoplasm] + heptaprenyl diphosphate [lipid particle] + isopentenyl diphosphate [lipid particle] → diphosphate [lipid particle] + octaprenyl diphosphate [lipid particle] | several | 2.5.1.87 | YALI0C18799g | 12702274
cis-prenyltransferase step 06 | 1.31673 prot_Q6CBH1 [cytoplasm] + isopentenyl diphosphate [lipid particle] + octaprenyl diphosphate [lipid particle] → diphosphate [lipid particle] + nonaprenyl diphosphate [lipid particle] | several | 2.5.1.87 | YALI0C18799g | 12702274
cis-prenyltransferase step 07 | 1.31673 prot_Q6CBH1 [cytoplasm] + isopentenyl diphosphate [lipid particle] + nonaprenyl diphosphate [lipid particle] → decaprenyl diphosphate [lipid particle] + diphosphate [lipid particle] | several | 2.5.1.87 | YALI0C18799g | 12702274
cis-prenyltransferase step 08 | 1.31673 prot_Q6CBH1 [cytoplasm] + decaprenyl diphosphate [lipid particle] + isopentenyl diphosphate [lipid particle] → diphosphate [lipid particle] + undecaprenyl diphosphate [lipid particle] | several | 2.5.1.87 | YALI0C18799g | 12702274
cis-prenyltransferase step 09 | 1.31673 prot_Q6CBH1 [cytoplasm] + isopentenyl diphosphate [lipid particle] + undecaprenyl diphosphate [lipid particle] → diphosphate [lipid particle] + dodecaprenyl diphosphate [lipid particle] | several | 2.5.1.87 | YALI0C18799g | 12702274
cis-prenyltransferase step 10 | 1.31673 prot_Q6CBH1 [cytoplasm] + dodecaprenyl diphosphate [lipid particle] + isopentenyl diphosphate [lipid particle] → diphosphate [lipid particle] + tridecaprenyl diphosphate [lipid particle] | several | 2.5.1.87 | YALI0C18799g | 12702274
cis-prenyltransferase step 11 | 1.31673 prot_Q6CBH1 [cytoplasm] + isopentenyl diphosphate [lipid particle] + tridecaprenyl diphosphate [lipid particle] → diphosphate [lipid particle] + tetradecaprenyl diphosphate [lipid particle] | several | 2.5.1.87 | YALI0C18799g | 12702274
cis-prenyltransferase step 12 | 1.31673 prot_Q6CBH1 [cytoplasm] + isopentenyl diphosphate [lipid particle] + tetradecaprenyl diphosphate [lipid particle] → diphosphate [lipid particle] + pentadecaprenyl diphosphate [lipid particle] | several | 2.5.1.87 | YALI0C18799g | 12702274
cis-prenyltransferase step 13 | 1.31673 prot_Q6CBH1 [cytoplasm] + isopentenyl diphosphate [lipid particle] + pentadecaprenyl diphosphate [lipid particle] → diphosphate [lipid particle] + hexadecaprenyl diphosphate [lipid particle] | several | 2.5.1.87 | YALI0C18799g | 12702274
cis-prenyltransferase step 14 | 1.31673 prot_Q6CBH1 [cytoplasm] + hexadecaprenyl diphosphate [lipid particle] + isopentenyl diphosphate [lipid particle] → diphosphate [lipid particle] + heptadecaprenyl diphosphate [lipid particle] | several | 2.5.1.87 | YALI0C18799g | 12702274
cis-prenyltransferase step 14 (reversible) | 9.76195 prot_Q6CBH1 [cytoplasm] + diphosphate [lipid particle] + heptadecaprenyl diphosphate [lipid particle] → hexadecaprenyl diphosphate [lipid particle] + isopentenyl diphosphate [lipid particle] | several | 2.5.1.87 | YALI0C18799g | 12702274
cis-prenyltransferase step 14 | 10.8446 prot_Q6C8R7 [cytoplasm] + hexadecaprenyl diphosphate [lipid particle] + isopentenyl diphosphate [lipid particle] → diphosphate [lipid particle] + heptadecaprenyl diphosphate [lipid particle] | several | 2.5.1.87 | YALI0D17556g | 12702274
cis-prenyltransferase step 14 (reversible) | 10.8049 prot_Q6C8R7 [cytoplasm] + diphosphate [lipid particle] + heptadecaprenyl diphosphate [lipid particle] → hexadecaprenyl diphosphate [lipid particle] + isopentenyl diphosphate [lipid particle] | several | 2.5.1.87 | YALI0D17556g | 12702274
cis-prenyltransferase step 01 | 12.8585 prot_Q6C8R7 [cytoplasm] + farnesyl diphosphate [lipid particle] + isopentenyl diphosphate [lipid particle] → diphosphate [lipid particle] + geranylgeranyl diphosphate [lipid particle] | several | 2.5.1.87 | YALI0D17556g | 12702274
cis-prenyltransferase step 02 | 12.8585 prot_Q6C8R7 [cytoplasm] + geranylgeranyl diphosphate [lipid particle] + isopentenyl diphosphate [lipid particle] → diphosphate [lipid particle] + pentaprenyl diphosphate [lipid particle] | several | 2.5.1.87 | YALI0D17556g | 12702274
cis-prenyltransferase step 03 | 12.7366 prot_Q6C8R7 [cytoplasm] + isopentenyl diphosphate [lipid particle] + pentaprenyl diphosphate [lipid particle] → diphosphate [lipid particle] + hexaprenyl diphosphate [lipid particle] | several | 2.5.1.87 | YALI0D17556g | 12702274
cis-prenyltransferase step 04 | 11.9159 prot_Q6C8R7 [cytoplasm] + hexaprenyl diphosphate [lipid particle] + isopentenyl diphosphate [lipid particle] → diphosphate [lipid particle] + heptaprenyl diphosphate [lipid particle] | several | 2.5.1.87 | YALI0D17556g | 12702274
cis-prenyltransferase step 05 | 11.6799 prot_Q6C8R7 [cytoplasm] + heptaprenyl diphosphate [lipid particle] + isopentenyl diphosphate [lipid particle] → diphosphate [lipid particle] + octaprenyl diphosphate [lipid particle] | several | 2.5.1.87 | YALI0D17556g | 12702274
cis-prenyltransferase step 06 | 11.499 prot_Q6C8R7 [cytoplasm] + isopentenyl diphosphate [lipid particle] + octaprenyl diphosphate [lipid particle] → diphosphate [lipid particle] + nonaprenyl diphosphate [lipid particle] | several | 2.5.1.87 | YALI0D17556g | 12702274
cis-prenyltransferase step 07 | 11.3563 prot_Q6C8R7 [cytoplasm] + isopentenyl diphosphate [lipid particle] + nonaprenyl diphosphate [lipid particle] → decaprenyl diphosphate [lipid particle] + diphosphate [lipid particle] | several | 2.5.1.87 | YALI0D17556g | 12702274
cis-prenyltransferase step 08 | 11.242 prot_Q6C8R7 [cytoplasm] + decaprenyl diphosphate [lipid particle] + isopentenyl diphosphate [lipid particle] → diphosphate [lipid particle] + undecaprenyl diphosphate [lipid particle] | several | 2.5.1.87 | YALI0D17556g | 12702274
cis-prenyltransferase step 09 | 11.1464 prot_Q6C8R7 [cytoplasm] + isopentenyl diphosphate [lipid particle] + undecaprenyl diphosphate [lipid particle] → diphosphate [lipid particle] + dodecaprenyl diphosphate [lipid particle] | several | 2.5.1.87 | YALI0D17556g | 12702274
cis-prenyltransferase step 10 | 11.0662 prot_Q6C8R7 [cytoplasm] + dodecaprenyl diphosphate [lipid particle] + isopentenyl diphosphate [lipid particle] → diphosphate [lipid particle] + tridecaprenyl diphosphate [lipid particle] | several | 2.5.1.87 | YALI0D17556g | 12702274
cis-prenyltransferase step 11 | 10.9986 prot_Q6C8R7 [cytoplasm] + isopentenyl diphosphate [lipid particle] + tridecaprenyl diphosphate [lipid particle] → diphosphate [lipid particle] + tetradecaprenyl diphosphate [lipid particle] | several | 2.5.1.87 | YALI0D17556g | 12702274
cis-prenyltransferase step 12 | 10.9396 prot_Q6C8R7 [cytoplasm] + isopentenyl diphosphate [lipid particle] + tetradecaprenyl diphosphate [lipid particle] → diphosphate [lipid particle] + pentadecaprenyl diphosphate [lipid particle] | several | 2.5.1.87 | YALI0D17556g | 12702274
cis-prenyltransferase step 13 | 10.8891 prot_Q6C8R7 [cytoplasm] + isopentenyl diphosphate [lipid particle] + pentadecaprenyl diphosphate [lipid particle] → diphosphate [lipid particle] + hexadecaprenyl diphosphate [lipid particle] | several | 2.5.1.87 | YALI0D17556g | 12702274
cis-prenyltransferase step 15 | 1.31673 prot_Q6CBH1 [cytoplasm] + heptadecaprenyl diphosphate [lipid particle] + isopentenyl diphosphate [lipid particle] → diphosphate [lipid particle] + octadecaprenyl diphosphate [lipid particle] | several | 2.5.1.87 | YALI0C18799g | 12702274
cis-prenyltransferase step 15 (reversible) | 9.60402 prot_Q6CBH1 [cytoplasm] + diphosphate [lipid particle] + octadecaprenyl diphosphate [lipid particle] → heptadecaprenyl diphosphate [lipid particle] + isopentenyl diphosphate [lipid particle] | several | 2.5.1.87 | YALI0C18799g | 12702274
cis-prenyltransferase step 15 | 10.8049 prot_Q6C8R7 [cytoplasm] + heptadecaprenyl diphosphate [lipid particle] + isopentenyl diphosphate [lipid particle] → diphosphate [lipid particle] + octadecaprenyl diphosphate [lipid particle] | several | 2.5.1.87 | YALI0D17556g | 12702274
cis-prenyltransferase step 15 (reversible) | 10.7698 prot_Q6C8R7 [cytoplasm] + diphosphate [lipid particle] + octadecaprenyl diphosphate [lipid particle] → heptadecaprenyl diphosphate [lipid particle] + isopentenyl diphosphate [lipid particle] | several | 2.5.1.87 | YALI0D17556g | 12702274
cis-prenyltransferase step 16 | 1.31673 prot_Q6CBH1 [cytoplasm] + isopentenyl diphosphate [lipid particle] + octadecaprenyl diphosphate [lipid particle] → diphosphate [lipid particle] + nonadecaprenyl diphosphate [lipid particle] | several | 2.5.1.87 | YALI0C18799g | 12702274
cis-prenyltransferase step 17 | 1.31673 prot_Q6CBH1 [cytoplasm] + isopentenyl diphosphate [lipid particle] + nonadecaprenyl diphosphate [lipid particle] → diphosphate [lipid particle] + icosaprenyl diphosphate [lipid particle] | several | 2.5.1.87 | YALI0C18799g | 12702274
cis-prenyltransferase step 18 | 1.31673 prot_Q6CBH1 [cytoplasm] + icosaprenyl diphosphate [lipid particle] + isopentenyl diphosphate [lipid particle] → diphosphate [lipid particle] + henicosaprenyl diphosphate [lipid particle] | several | 2.5.1.87 | YALI0C18799g | 12702274
cis-prenyltransferase step 19 | 1.31673 prot_Q6CBH1 [cytoplasm] + henicosaprenyl diphosphate [lipid particle] + isopentenyl diphosphate [lipid particle] → diphosphate [lipid particle] + docosaprenyl diphosphate [lipid particle] | several | 2.5.1.87 | YALI0C18799g | 12702274
cis-prenyltransferase step 19 | 10.6831 prot_Q6C8R7 [cytoplasm] + henicosaprenyl diphosphate [lipid particle] + isopentenyl diphosphate [lipid particle] → diphosphate [lipid particle] + docosaprenyl diphosphate [lipid particle] | several | 2.5.1.87 | YALI0D17556g | 12702274
cis-prenyltransferase step 18 | 10.709 prot_Q6C8R7 [cytoplasm] + icosaprenyl diphosphate [lipid particle] + isopentenyl diphosphate [lipid particle] → diphosphate [lipid particle] + henicosaprenyl diphosphate [lipid particle] | several | 2.5.1.87 | YALI0D17556g | 12702274
cis-prenyltransferase step 17 | 10.7371 prot_Q6C8R7 [cytoplasm] + isopentenyl diphosphate [lipid particle] + nonadecaprenyl diphosphate [lipid particle] → diphosphate [lipid particle] + icosaprenyl diphosphate [lipid particle] | several | 2.5.1.87 | YALI0D17556g | 12702274
cis-prenyltransferase step 16 | 10.7698 prot_Q6C8R7 [cytoplasm] + isopentenyl diphosphate [lipid particle] + octadecaprenyl diphosphate [lipid particle] → diphosphate [lipid particle] + nonadecaprenyl diphosphate [lipid particle] | several | 2.5.1.87 | YALI0D17556g | 12702274